Path2Models BMID000000141810: Galactose metabolism
Organism: Vesicomyosocius okutanii subsp. Calyptogena okutanii (strain HA)
6 reactions and 4 genes.
The model assigns no subsystems; reactions are grouped by the KEGG pathway of their KEGG reaction, so a group may be only a fragment of its pathway. Arrows are two-way because the pipeline did not curate directions.

- alpha-D-glucose 6-phosphate(2-) <=> alpha-D-glucose 1-phosphate(2-) in the intracellular. alpha-D-Glucose 1-phosphate 1,6-phosphomutase (EC 5.4.2.10, 5.4.2.2, 5.4.2.5, 5.4.2.6, 5.4.2.8), encoded by COSY_0423. KEGG R00959.
- H(+) + diphosphate(3-) + UDP-D-glucose(2-) <=> H(+) + UTP (3-) + alpha-D-glucose 1-phosphate(2-) in the intracellular. UTP:alpha-D-glucose-1-phosphate uridylyltransferase (EC 2.7.7.9), encoded by COSY_0811 or MetaCyc_GHZZ_810_MONOMER. KEGG R00289.
- 2 H(+) + D-tagatose 1,6-bisphosphate + UDP <=> UTP (3-) + D-tagatofuranose 6-phosphate(2-) in the intracellular. UTP:D-Tagatose 6-phosphate 1-phosphotransferase (EC 2.7.1.11), encoded by COSY_0098. KEGG R03238.
- H(+) + D-tagatose 1,6-bisphosphate + ADP <=> ATP + D-tagatofuranose 6-phosphate(2-) in the intracellular. ATP:D-tagatose-6-phosphate 1-phosphotransferase (EC 2.7.1.11, 2.7.1.144, 2.7.1.145, 2.7.1.56), encoded by COSY_0098. KEGG R03236.
- 2 H(+) + D-tagatose 1,6-bisphosphate + CDP <=> CTP(3-) + D-tagatofuranose 6-phosphate(2-) in the intracellular. CTP:D-Tagatose 6-phosphate 1-phosphotransferase (EC 2.7.1.11), encoded by COSY_0098. KEGG R03237.
- 2 H(+) + D-tagatose 1,6-bisphosphate + IDP <=> ITP(3-) + D-tagatofuranose 6-phosphate(2-) in the intracellular. ITP:D-Tagatose 6-phosphate 1-phosphotransferase (EC 2.7.1.11), encoded by COSY_0098. KEGG R03239.

Genes: COSY_0423, COSY_0811, MetaCyc_GHZZ_810_MONOMER, COSY_0098